diel_maizeC4GEM_model (LucianaMartins26/DielModels): genome-scale metabolic model of an organism or community that the file does not name
File diel_maizeC4GEM_model.xml in the GitHub repository LucianaMartins26/DielModels.

The model has 2569 reactions, 2882 metabolites and 0 genes. Metabolites by compartment: cytosol  Day 1190, cytosol  Night 1179, plastid  Day 105, plastid  Night 105, peroxisome  Day 55, peroxisome  Night 55, mitochondrion  Day 51, mitochondrion  Night 51, storage Pool 27, plasmodesmata Day 13, plasmodesmata Night 13, extra cellular Day 10, extra cellular Night 10, vacuole  Day 5, vacuole  Night 5, accumulation  Day 2, accumulation  Night 2, total Day 1, biomass  Day 1, total Night 1, biomass  Night 1.
The model file names no subsystems; reactions are grouped by the subsystem or pathway that their identifiers have in BiGG, VMH, KEGG or MetaCyc, so a group may be only a fragment of its pathway.

Subsystems (reactions, genes):
- Reactions with no subsystem: 2269, 0
- Transport: 274, 0
- Exchange and demand reactions: 26, 0

Biomass reaction Biomass Reaction: 0.001 Maltose_c Day [cytosol  Day] + 0.096 Sucrose_c Day [cytosol  Day] + 0.053 Glucose Day [cytosol  Day] + 0.053 beta-D-Fructose Day [cytosol  Day] + 0.265 Starch_p Day [plastid  Day] + 0.305 Cellulose Day [cytosol  Day] + 0.282 D-Xylose Day [cytosol  Day] + 0.04 4-Coumaryl alcohol Day [cytosol  Day] + 0.048 Coniferyl alcohol Day [cytosol  Day] + 0.056 Sinapyl alcohol Day [cytosol  Day] + 0.026 Hexadecanoic acid Day [cytosol  Day] + 0.107 L-Alanine_c Day [cytosol  Day] + 0.39 L-Asparagine Day [cytosol  Day] + 0.162 L-Aspartate_c Day [cytosol  Day] + 0.024 L-Cystine Day [cytosol  Day] + 0.35 L-Glutamine_c Day [cytosol  Day] + 0.14 Glycine_c Day [cytosol  Day] + 0.39 Glutamate Day [cytosol  Day] + 0.06 L-Isoleucine Day [cytosol  Day] + 0.14 L-Leucine Day [cytosol  Day] + 0.002 L-Methionine Day [cytosol  Day] + 0.08 L-Phenylalanine Day [cytosol  Day] + 0.01 L-Proline Day [cytosol  Day] + 0.21 L-Serine_c Day [cytosol  Day] + 0.086 L-Threonine Day [cytosol  Day] + 0.04 L-Tryptophan Day [cytosol  Day] + 0.03 L-Tyrosine Day [cytosol  Day] + 0.1 L-Valine Day [cytosol  Day] + 0.001 L-Lysine Day [cytosol  Day] + 0.0027 dATP Day [cytosol  Day] + 0.0017 dGTP Day [cytosol  Day] + 0.0019 dCTP Day [cytosol  Day] + 0.0028 dTTP Day [cytosol  Day] + 30 ATP_c Day [cytosol  Day] + 0.0039 GTP Day [cytosol  Day] + 0.0033 CTP Day [cytosol  Day] + 0.0029 dUTP Day [cytosol  Day] => biomass Day [biomass  Day] + 30 ADP_c Day [cytosol  Day] + 30 Orthophosphate_c Day [cytosol  Day]

Biomass reaction Biomass Reaction: 0.001 Maltose_c Night [cytosol  Night] + 0.096 Sucrose_c Night [cytosol  Night] + 0.053 Glucose Night [cytosol  Night] + 0.053 beta-D-Fructose Night [cytosol  Night] + 0.265 Starch_p Night [plastid  Night] + 0.305 Cellulose Night [cytosol  Night] + 0.282 D-Xylose Night [cytosol  Night] + 0.04 4-Coumaryl alcohol Night [cytosol  Night] + 0.048 Coniferyl alcohol Night [cytosol  Night] + 0.056 Sinapyl alcohol Night [cytosol  Night] + 0.026 Hexadecanoic acid Night [cytosol  Night] + 0.107 L-Alanine_c Night [cytosol  Night] + 0.39 L-Asparagine Night [cytosol  Night] + 0.162 L-Aspartate_c Night [cytosol  Night] + 0.024 L-Cystine Night [cytosol  Night] + 0.35 L-Glutamine_c Night [cytosol  Night] + 0.14 Glycine_c Night [cytosol  Night] + 0.39 Glutamate Night [cytosol  Night] + 0.06 L-Isoleucine Night [cytosol  Night] + 0.14 L-Leucine Night [cytosol  Night] + 0.002 L-Methionine Night [cytosol  Night] + 0.08 L-Phenylalanine Night [cytosol  Night] + 0.01 L-Proline Night [cytosol  Night] + 0.21 L-Serine_c Night [cytosol  Night] + 0.086 L-Threonine Night [cytosol  Night] + 0.04 L-Tryptophan Night [cytosol  Night] + 0.03 L-Tyrosine Night [cytosol  Night] + 0.1 L-Valine Night [cytosol  Night] + 0.001 L-Lysine Night [cytosol  Night] + 0.0027 dATP Night [cytosol  Night] + 0.0017 dGTP Night [cytosol  Night] + 0.0019 dCTP Night [cytosol  Night] + 0.0028 dTTP Night [cytosol  Night] + 30 ATP_c Night [cytosol  Night] + 0.0039 GTP Night [cytosol  Night] + 0.0033 CTP Night [cytosol  Night] + 0.0029 dUTP Night [cytosol  Night] => biomass Night [biomass  Night] + 30 ADP_c Night [cytosol  Night] + 30 Orthophosphate_c Night [cytosol  Night]